Methane metabolism - Streptomyces sp. PAMC 26508
KEGG pathway strp00680
Organism: Streptomyces sp. PAMC 26508 (Prokaryotes > Bacteria > Actinomycetota > Streptomyces)
Genes are placed on KEGG's reference pathway by orthology. The organism may not use every step.
Class: Metabolism > Energy metabolism

Methane is metabolized principally by methanotrophs and methanogens in the global carbon cycle. Methanotrophs consume methane as the only source of carbon, while methanogens produce methane as a metabolic byproduct. Methylotrophs, which are microorganisms that can obtain energy for growth by oxidizing one-carbon compounds, such as methanol and methane, are situated between methanotrophs and methanogens. Methanogens can obtain energy for growth by converting a limited number of substrates to methane under anaerobic conditions. Three types of methanogenic pathways are known: CO2 to methane, methanol to methane, and acetate to methane. Methanogens use 2-mercaptoethanesulfonate (CoM; coenzyme M) as the terminal methyl carrier in methanogenesis and have four enzymes for CoM biosynthesis. Coenzyme B-Coenzyme M heterodisulfide reductase (Hdr), requiring for the final reaction steps of methanogenic pathway, is divided into two types: cytoplasmic HdrABC in most methanogens and membrane-bound HdrED in Methanosarcina species. In methanotrophs and methyltrophs methane is oxidized to form formaldehyde, which is at the diverging point for further oxidation to CO2 for energy source and assimilation for biosynthesis. There are three pathways that convert formaldehyde to C2 or C3 compounds: serine pathway, ribulose monophosphate pathway, and xylulose monophosphate pathway. The first two pathways are found in prokaryotes and the third is found in yeast. As a special case of methylotrophs, various amines can be used as carbon sources in trimethylamine metabolism.

Serine biosynthesis, glycerate-3P => serine (module M00020, complete in this genome):
1) 3-Phospho-D-glycerate => 3-Phosphonooxypyruvate. 3-Phospho-D-glycerate + NAD+ <=> 3-Phosphonooxypyruvate + NADH + H+ (R01513, EC 1.1.1.95). Catalysed by D-3-phosphoglycerate dehydrogenase / 2-oxoglutarate reductase: F750_5011.
2) 3-Phosphonooxypyruvate => O-Phospho-L-serine. O-Phospho-L-serine + 2-Oxoglutarate <=> 3-Phosphonooxypyruvate + L-Glutamate (R04173, EC 2.6.1.52). Catalysed by phosphoserine aminotransferase: F750_4098.
3) O-Phospho-L-serine => L-Serine. O-Phospho-L-serine + H2O <=> L-Serine + Orthophosphate (R00582, EC 3.1.3.3). Catalysed by phosphoserine phosphatase: F750_1666.

F420 biosynthesis, archaea (module M00378, partly present):
1) 5-Amino-6-(1-D-ribitylamino)uracil => 5-Amino-5-(4-hydroxybenzyl)-6-(D-ribitylimino)-5,6-dihydrouracil. 5-Amino-6-(1-D-ribitylamino)uracil + L-Tyrosine + S-Adenosyl-L-methionine <=> 5-Amino-5-(4-hydroxybenzyl)-6-(D-ribitylimino)-5,6-dihydrouracil + Iminoglycine + L-Methionine + 5'-Deoxyadenosine (R12161, EC 2.5.1.147). Catalysed by FO synthase: F750_3084.
2) 5-Amino-5-(4-hydroxybenzyl)-6-(D-ribitylimino)-5,6-dihydrouracil => 7,8-Didemethyl-8-hydroxy-5-deazariboflavin. 5-Amino-5-(4-hydroxybenzyl)-6-(D-ribitylimino)-5,6-dihydrouracil + S-Adenosyl-L-methionine <=> 7,8-Didemethyl-8-hydroxy-5-deazariboflavin + Ammonia + L-Methionine + 5'-Deoxyadenosine (R12162, EC 4.3.1.32). Catalysed by FO synthase: F750_3084.
3) New starting compound: (2S)-2-Phospholactate => (2S)-Lactyl-2-diphospho-5'-guanosine. (2S)-2-Phospholactate + GTP <=> (2S)-Lactyl-2-diphospho-5'-guanosine + Diphosphate (R09397, EC 2.7.7.68). Catalysed by 2-phospho-L-lactate/phosphoenolpyruvate guanylyltransferase: F750_5101.
4) (2S)-Lactyl-2-diphospho-5'-guanosine + 7,8-Didemethyl-8-hydroxy-5-deazariboflavin => Coenzyme F420-0. 7,8-Didemethyl-8-hydroxy-5-deazariboflavin + (2S)-Lactyl-2-diphospho-5'-guanosine <=> Coenzyme F420-0 + GMP (R09398, EC 2.7.8.28). Catalysed by LPPG:FO 2-phospho-L-lactate transferase: F750_2861.
5) Coenzyme F420-0 => Coenzyme F420-1. Coenzyme F420-0 + GTP + L-Glutamate <=> Coenzyme F420-1 + GDP + Orthophosphate (R09399, EC 6.3.2.31). Catalysed by dehydro coenzyme F420 reductase / coenzyme F420-0:L-glutamate ligase / coenzyme F420-1:gamma-L-glutamate ligase: F750_2862.
6) Coenzyme F420-1 => Coenzyme F420. Coenzyme F420-1 + GTP + L-Glutamate <=> Coenzyme F420 + GDP + Orthophosphate (R09400, EC 6.3.2.34). Catalysed by dehydro coenzyme F420 reductase / coenzyme F420-0:L-glutamate ligase / coenzyme F420-1:gamma-L-glutamate ligase: F750_2862.

Formaldehyde assimilation, ribulose monophosphate pathway (module M00345, partly present):
1) D-Ribulose 5-phosphate + Formaldehyde => D-arabino-Hex-3-ulose 6-phosphate. Reaction R05338. No gene is listed for this step.
2) D-arabino-Hex-3-ulose 6-phosphate => D-Fructose 6-phosphate. Reaction R05339. No gene is listed for this step.
3) D-Fructose 6-phosphate => D-Fructose 1,6-bisphosphate. ATP + D-Fructose 6-phosphate <=> ADP + D-Fructose 1,6-bisphosphate (R00756, EC 2.7.1.11). Catalysed by ATP-dependent phosphofructokinase / diphosphate-dependent phosphofructokinase: F750_0976, F750_4924.
4) D-Fructose 1,6-bisphosphate <=> D-Glyceraldehyde 3-phosphate. D-Fructose 1,6-bisphosphate <=> Glycerone phosphate + D-Glyceraldehyde 3-phosphate (R01068, EC 4.1.2.13). Catalysed by fructose-bisphosphate aldolase, class II: F750_2709, F750_3390.

Further reactions:
* Glycine => L-Serine. 5,10-Methylenetetrahydrofolate + Glycine + H2O <=> Tetrahydrofolate + L-Serine (R00945, EC 2.1.2.1). Catalysed by glycine hydroxymethyltransferase: F750_4864, F750_4961.
* 2-Phospho-D-glycerate <=> Phosphoenolpyruvate. 2-Phospho-D-glycerate <=> Phosphoenolpyruvate + H2O (R00658, EC 4.2.1.11). Catalysed by enolase 1/2/3: F750_0389, F750_2933.
* Phosphoenolpyruvate => Oxaloacetate. Orthophosphate + Oxaloacetate <=> H2O + Phosphoenolpyruvate + CO2 (R00345, EC 4.1.1.31). Catalysed by phosphoenolpyruvate carboxylase: F750_2970.
* Oxaloacetate => (S)-Malate. (S)-Malate + NAD+ <=> Oxaloacetate + NADH + H+ (R00342, EC 1.1.1.37). Catalysed by malate dehydrogenase: F750_4388.
* Acetate <=> Acetyl phosphate. ATP + Acetate <=> ADP + Acetyl phosphate (R00315, EC 2.7.2.1). Catalysed by acetate kinase: F750_4922.
* Acetyl phosphate <=> Acetyl-CoA. Acetyl-CoA + Orthophosphate <=> CoA + Acetyl phosphate (R00230, EC 2.3.1.8). Catalysed by phosphate acetyltransferase: F750_4923.
* Acetate <=> Acetyl-CoA. ATP + Acetate + CoA <=> AMP + Diphosphate + Acetyl-CoA (R00235, EC 6.2.1.1). Catalysed by acetyl-CoA synthetase: F750_0078, F750_3321, F750_5774.
* D-Glyceraldehyde 3-phosphate => (5-Formylfuran-3-yl)methyl phosphate. (5-Formylfuran-3-yl)methyl phosphate + Orthophosphate + 2 H2O <=> 2 D-Glyceraldehyde 3-phosphate (R10935, EC 4.2.3.153). Catalysed by (5-formylfuran-3-yl)methyl phosphate synthase: F750_0451.
* (2R)-O-Phospho-3-sulfolactate => (2R)-3-Sulfolactate. (2R)-O-Phospho-3-sulfolactate + H2O <=> (2R)-3-Sulfolactate + Orthophosphate (R05789, EC 3.1.3.71). Catalysed by 2-phosphosulfolactate phosphatase: F750_6675.
* (2R)-3-Sulfolactate => 3-Sulfopyruvate. (2R)-3-Sulfolactate + NAD+ <=> 3-Sulfopyruvate + NADH + H+ (R07136, EC 1.1.1.37). Catalysed by malate dehydrogenase: F750_4388.
* D-Fructose 1,6-bisphosphate => D-Fructose 6-phosphate. D-Fructose 1,6-bisphosphate + H2O <=> D-Fructose 6-phosphate + Orthophosphate (R00762, EC 3.1.3.11). Catalysed by fructose-1,6-bisphosphatase II: F750_4587.
* L-Serine => 5,10-Methylenetetrahydromethanopterin. L-Serine + 5,6,7,8-Tetrahydromethanopterin <=> 5,10-Methylenetetrahydromethanopterin + Glycine + H2O (R09099, EC 2.1.2.1). Catalysed by glycine hydroxymethyltransferase: F750_4864, F750_4961.
* 2-Phospho-D-glycerate <=> 3-Phospho-D-glycerate (R01518, EC 5.4.2.11). Catalysed by 2,3-bisphosphoglycerate-dependent phosphoglycerate mutase: F750_3954.
* Phosphoenolpyruvate => Enolpyruvoyl-2-diphospho-5'-guanosine. Phosphoenolpyruvate + GTP <=> Enolpyruvoyl-2-diphospho-5'-guanosine + Diphosphate (R12646, EC 2.7.7.105). Catalysed by 2-phospho-L-lactate/phosphoenolpyruvate guanylyltransferase: F750_5101.
* Enolpyruvoyl-2-diphospho-5'-guanosine + 7,8-Didemethyl-8-hydroxy-5-deazariboflavin => Dehydro coenzyme F420-0. Enolpyruvoyl-2-diphospho-5'-guanosine + 7,8-Didemethyl-8-hydroxy-5-deazariboflavin <=> GMP + Dehydro coenzyme F420-0 (R12648, EC 2.7.8.28). Catalysed by LPPG:FO 2-phospho-L-lactate transferase: F750_2861.
* Dehydro coenzyme F420-0 => Coenzyme F420-0. Coenzyme F420-0 + FMN <=> Dehydro coenzyme F420-0 + Reduced FMN (R12720, EC 1.3.8.17). Catalysed by dehydro coenzyme F420 reductase / coenzyme F420-0:L-glutamate ligase / coenzyme F420-1:gamma-L-glutamate ligase: F750_2862.
* Formate => CO2. Formate + NAD+ <=> H+ + CO2 + NADH (R00519, EC 1.17.1.9). Catalysed by formate dehydrogenase major subunit: F750_0084; formate dehydrogenase subunit gamma: F750_1488.
* Pyruvate => Phosphoenolpyruvate. ATP + Pyruvate + H2O <=> AMP + Phosphoenolpyruvate + Orthophosphate (R00199, EC 2.7.9.2). Catalysed by pyruvate, water dikinase: F750_0092.
* S-(Hydroxymethyl)glutathione => S-Formylglutathione. S-(Hydroxymethyl)glutathione + NAD+ <=> S-Formylglutathione + NADH + H+ (R06983, EC 1.1.1.284). Catalysed by S-(hydroxymethyl)glutathione dehydrogenase / alcohol dehydrogenase: F750_1516, F750_6111.

Compounds on the reference map, across all species:
CO2; Pyruvate; Acetyl-CoA; Acetate; Oxaloacetate; Glycine; Glyoxylate; Formate; L-Serine; Formaldehyde; Phosphoenolpyruvate; L-Tyrosine; D-Fructose 6-phosphate; Tetrahydrofolate; Glycerone phosphate; D-Glyceraldehyde 3-phosphate; Methanol; 5,10-Methylenetetrahydrofolate; (S)-Malate; Hydroxypyruvate; Glycerone; 3-Phospho-D-glycerate; D-Ribulose 5-phosphate; Methylamine; Acetyl phosphate; D-Xylulose 5-phosphate; CO; D-Glycerate; 2-Oxoadipate; D-Fructose 1,6-bisphosphate; Tyramine; Dimethylamine; Trimethylamine; Sulfoacetaldehyde; 2-Phospho-D-glycerate; Methanofuran; Coenzyme F420; Formylmethanofuran; O-Phospho-L-serine; S-Formylglutathione; N-Methyl-L-glutamate; Reduced coenzyme F420; Trimethylamine N-oxide; 5,6,7,8-Tetrahydromethanopterin; 5-Formyl-5,6,7,8-tetrahydromethanopterin; Methane; 3-Phosphonooxypyruvate; Coenzyme M; 2-(Methylthio)ethanesulfonate; 5,10-Methenyltetrahydromethanopterin; L-Malyl-CoA; 5,10-Methylenetetrahydromethanopterin; 5-Methyl-5,6,7,8-tetrahydromethanopterin; Coenzyme B; 5-Amino-6-(1-D-ribitylamino)uracil; Coenzyme M 7-mercaptoheptanoylthreonine-phosphate heterodisulfide; 3-Sulfopyruvate; D-arabino-Hex-3-ulose 6-phosphate; (2R)-O-Phospho-3-sulfolactate; (2R)-3-Sulfolactate; S-(Hydroxymethyl)glutathione; (R)-(Homo)2-citrate; 2-Oxopimelate; 2-Oxosuberate; 7-Oxoheptanoic acid; 7-Mercaptoheptanoic acid; 7-Mercaptoheptanoylthreonine; (-)-threo-Iso(homo)2-citrate; (R)-(Homo)3-citrate; (-)-threo-Iso(homo)3-citrate; 5-Methyl-H4SPT; Tetrahydrosarcinapterin; Coenzyme F420-3; Coenzyme F420-1; Coenzyme F420-0; 7,8-Didemethyl-8-hydroxy-5-deazariboflavin; (2S)-Lactyl-2-diphospho-5'-guanosine; (2S)-2-Phospholactate; cis-(Homo)2-aconitate; cis-(Homo)3-aconitate; gamma-Glutamyltyramine; (5-Formylfuran-3-yl)methyl phosphate; [5-(Aminomethyl)furan-3-yl]methyl phosphate; [5-(Aminomethyl)furan-3-yl]methyl diphosphate; (4-{4-[2-(gamma-L-Glutamylamino)ethyl]phenoxymethyl}furan-2-yl)methanamine; 5-Amino-5-(4-hydroxybenzyl)-6-(D-ribitylimino)-5,6-dihydrouracil; Dehydro coenzyme F420-0; Enolpyruvoyl-2-diphospho-5'-guanosine

Modules complete in this genome:
* Serine biosynthesis, glycerate-3P => serine (M00020)

Related pathways:
* Glycolysis / Gluconeogenesis; Pentose phosphate pathway; Glycine, serine and threonine metabolism; Lysine biosynthesis; Glyoxylate and dicarboxylate metabolism; Other carbon fixation pathways; Riboflavin metabolism; Folate biosynthesis; Nitrogen metabolism; Sulfur metabolism
